One subsystem of SRR9274942.asm1 (Gibbons-Lab/2021_microbiome_course_data), a genome-scale metabolic model of an organism or community that the file does not name: 11 reactions and 11 genes.
The model file names no subsystems; reactions are grouped by the subsystem or pathway that their identifiers have in BiGG, VMH, KEGG or MetaCyc, so a group may be only a fragment of its pathway.

- AMP + Inorganic triphosphate ⇌ ADP + Diphosphate in the cytosol. Adenylate kinase (Inorganic triphosphate) (EC 2.7.4.3), encoded by k141_37_610.
- AMP + Inorganic triphosphate ⇌ ADP + Diphosphate in the cytosol. Adenylate kinase (Inorganic triphosphate), encoded by k141_37_610.
- 5-amino-1-(5-phospho-D-ribosyl)imidazole + ATP + Bicarbonate → 5-amino-1-(5-phospho-D-ribosyl)imidazole-4-carboxylate + ADP + H+ + Phosphate in the cytosol. NCAIR synthetase and NCAIR mutase, encoded by k141_37_443 and k141_37_444.
- L-Aspartate + Carbamoyl phosphate → N-Carbamoyl-L-aspartate + H+ + Phosphate in the cytosol. Aspartate carbamoyltransferase, encoded by k141_37_120.
- CMP + H2O + H+ → Ammonium + UMP in the cytosol. CMP deaminase (EC 3.5.4.12), encoded by k141_37_544.
- ATP + Ammonium + UTP → ADP + CTP + 2 H+ + Phosphate in the cytosol. CTP synthase  NH3 (EC 6.3.4.2), encoded by k141_37_173.
- (S)-Dihydroorotate + NAD+ → H+ + NADH + Orotate in the cytosol. Dihydoorotic acid dehydrogenase NAD, encoded by k141_37_115.
- ATP + L-Glutamate + TRNA (Glu) → AMP + L-Glutamyl-tRNA(Glu) + Diphosphate in the cytosol. Glutamyl-tRNA synthetase, encoded by k141_19_124.
- 5-Methylcytosine + H2O + H+ → Ammonium + Thymine in the cytosol. 5-Methylcytosine aminohydrolase (EC 3.5.4.1), encoded by k141_30_46.
- DTTP + NAD+ ⇌ DTDP + NADP+ + H+ in the cytosol. NAD kinase dTTP, encoded by k141_27_12.
- Cytidine + ITP → CMP + IDP + H+ in the cytosol. ITP cytidine 5'-phosphotransferase, encoded by k141_37_65.

Genes: k141_37_610, k141_37_443, k141_37_444, k141_37_120, k141_37_544, k141_37_173, k141_37_115, k141_19_124, k141_30_46, k141_27_12, k141_37_65

Subsystem: Nucleotide Metabolism